Vitamin B6 metabolism in Bifidobacterium dentium
Subsystem of 1689.18 (emmamglass/Bacterial_Pathogens_GENRE_Database), a genome-scale metabolic model of Bifidobacterium dentium. It holds 9 reactions and 9 genes.
The model file names no subsystems; reactions are grouped by the subsystem or pathway that their identifiers have in BiGG, VMH, KEGG or MetaCyc, so a group may be only a fragment of its pathway.
Gene identifiers with a prefix, such as bde:BDP_0370, appear to be sequence matches in KEGG and can belong to other species.

1. PYRIDOXINE-4-DEHYDROGENASE-RXN (rxn38275_c), EC 1.1.1.65
   Pyridoxol + NADP <-> Pyridoxal + NADPH + H+  (cytosol)
   Genes: bde:BDP_0370 or bdn:BBDE_0140 or bur:Bcep18194_B1236

2. Rxnbwi-11.D (rxn38691_c), EC 2.7.1.35
   ATP + Pyridoxal <-> ADP + Pyridoxal phosphate + H+  (cytosol)
   Genes: bde:BDP_0809

3. R07456 (rxn15678_c)
   Pyridoxal phosphate + L-Glutamate -> L-Glutamine + Glyceraldehyde3-phosphate + D-Ribulose5-phosphate  (cytosol)
   Genes: bde:BDP_1914 or bde:BDP_1913

4. 2.7.1.35 (Plastidal) (rxn38692_c), EC 2.7.1.-
   ATP + Pyridoxol <-> Pyridoxine phosphate + ADP + H+  (cytosol)
   Genes: bde:BDP_0809

5. 2.7.1.35 (Plastidal) (rxn38694_c)
   PM + ATP <-> Pyridoxamine phosphate + ADP + H+  (cytosol)
   Genes: bde:BDP_0809

6. NAD-dependent threonine 4-phosphate dehydrogenase (rxn03951_c), EC 1.1.1.262
   4-(Phosphonooxy)-threonine + NAD <-> 2-Amino-3-oxo-4-phosphonooxybutyrate + NADH + H+  (cytosol)
   Genes: rhj:HZY79_12550

7. rxn05116 (rxn05116_c)
   H+ + 2-Amino-3-oxo-4-phosphonooxybutyrate -> 3-Amino-2-oxopropyl phosphate + CO2  (cytosol)
   Genes: rhj:HZY79_12550

8. O-Phospho-4-hydroxy-L-threonine:2-oxoglutarate aminotransferase (rxn03445_c), EC 2.6.1.52
   4-(Phosphonooxy)-threonine + 2-Oxoglutarate <-> 2-Oxo-3-hydroxy-4-phosphobutanoate + L-Glutamate  (cytosol)
   Genes: bde:BDP_0522

9. O-Phospho-4-hydroxy-L-threonine phospho-lyase (adding water) (rxn03446_c), EC 4.2.3.1
   H2O + 4-(Phosphonooxy)-threonine -> 4-Hydroxy-L-threonine + Phosphate  (cytosol)
   Genes: bde:BDP_1265

Genes: bde:BDP_1914, bde:BDP_1913, bde:BDP_0370, bdn:BBDE_0140, bur:Bcep18194_B1236, bde:BDP_0809, rhj:HZY79_12550, bde:BDP_0522, bde:BDP_1265